One subsystem of AGORA2 Enterococcus faecalis JH1, a genome-scale metabolic model of Enterococcus faecalis JH1, version 2.01: 10 reactions and 9 genes.

reaction | equation | compartment | EC | gene rule | PMID
4-(cytidine 5-diphospho)-2-C-methyl-D-erythritol kinase | 4-(cytidine 5-diphospho)-2-C-methyl-D-erythritol + ATP => 2-phospho-4-(cytidine 5-diphospho)-2-C-methyl-D-erythritol + ADP + H+ | cytosol | 2.7.1.148 | EFIG_RS12525 | -
2-C-methyl-D-erythritol 2,4-cyclodiphosphate synthase | 2-phospho-4-(cytidine 5-diphospho)-2-C-methyl-D-erythritol => 2-C-methyl-D-erythritol 2,4-cyclodiphosphate + CMP | cytosol | 4.6.1.12 | WP_002359233.1 or EFIG_RS12570 | -
geranylgeranyltranstransferase | 2-trans,6-trans,10-trans-geranylgeranyl diphosphate(3-) + Isopentenyl diphosphate => all-trans-Pentaprenyl diphosphate + Diphosphate | cytosol | 2.5.1.81 | EFIG_RS10245 or EFIG_RS10250 | -
trans-pentaprenyltranstransferase | Isopentenyl diphosphate + all-trans-Pentaprenyl diphosphate => all-trans-Hexaprenyl diphosphate + Diphosphate | cytosol | 2.5.1.90 | EFIG_RS10245 or EFIG_RS10250 | -
trans-hexaprenyltranstransferase | all-trans-Hexaprenyl diphosphate + Isopentenyl diphosphate => all-trans-Heptaprenyl diphosphate + Diphosphate | cytosol | 2.5.1.30 | EFIG_RS10245 and EFIG_RS10250 | -
all-trans-Heptaprenyltransferase | all-trans-Heptaprenyl diphosphate + Isopentenyl diphosphate => all-trans-Octaprenyl diphosphate + Diphosphate | cytosol | 2.5.1.90 | - | -
dimethylallyl-diphosphate:leachianone-G 2-dimethylallyltransferase | Dimethylallyl diphosphate + Leachianone G <=> Diphosphate + Sophoraflavanone G | cytosol | - | EFIG_RS16685 | -
dimethylallyl-diphosphate:naringenin 8-dimethylallyltransferase | Dimethylallyl diphosphate + Naringenin <=> Flavaprenin + Diphosphate | cytosol | - | EFIG_RS10275 or WP_002358958.1 | -
S-prenyl-L-cysteine:oxygen oxidoreductase | H2O + O2 + Prenyl-L-cysteine => L-cysteine + Hydrogen peroxide + Prenal | cytosol | - | WP_002365716.1 | -
prenyl transferase | Farnesyl diphosphate + 4 Isopentenyl diphosphate => all-trans-Heptaprenyl diphosphate + 4 Diphosphate | cytosol | 2.5.1.30 | - | -

Subsystem: Terpenoid backbone biosynthesis